Model Exported from COBRA Toolbox (emilpaulitz/PCM): Oxidative phosphate pentose cycle
Organism: an organism or community that the file does not name
22 reactions and 10 genes.

1. D-ribose-5-phosphate aldose-ketose-isomerase, EC 5.3.1.6
   D-Ribose 5-phosphate + 0.000129888 prot_G00852 => Ribulose 5-phosphate  (chloroplast)
   Genes: ATTul_0_3G13890
   KEGG R01056; MetaNetX MNXR189850

2. D-ribose-5-phosphate aldose-ketose-isomerase (reversible), EC 5.3.1.6
   Ribulose 5-phosphate + 0.00196342 prot_G00852 => D-Ribose 5-phosphate  (chloroplast)
   Genes: ATTul_0_3G13890
   KEGG R01056; MetaNetX MNXR189850

3. D-sedoheptulose-7-phosphate:thiamin diphosphate glycolaldehydetransferase (reversible), EC 2.2.1.1
   D-Ribose 5-phosphate + alpha,beta-Dihydroxyethyl-TPP + 0.173234 prot_G00521 => ThPP, Thiamine pyrophosphate + 2 H+, proton + Sedoheptulose 7-phosphate  (chloroplast)
   Genes: ATTul_0_2G44070
   KEGG R06863; MetaNetX MNXR143595

4. D-xylulose-5-phosphate:thiamin diphosphate glycolaldehydetransferase;, EC 2.2.1.1
   ThPP, Thiamine pyrophosphate + 2 H+, proton + Xylulose 5-phosphate + 0.173234 prot_G00521 => Glyceraldehyde 3-phosphate + alpha,beta-Dihydroxyethyl-TPP  (chloroplast)
   Genes: ATTul_0_2G44070
   KEGG R06861; MetaNetX MNXR110598

5. D-xylulose-5-phosphate:thiamin diphosphate glycolaldehydetransferase; (reversible), EC 2.2.1.1
   Glyceraldehyde 3-phosphate + alpha,beta-Dihydroxyethyl-TPP + 0.173234 prot_G00521 => ThPP, Thiamine pyrophosphate + 2 H+, proton + Xylulose 5-phosphate  (chloroplast)
   Genes: ATTul_0_2G44070
   KEGG R06861; MetaNetX MNXR110598

6. D-xylulose-5-phosphate:thiamin diphosphate glycolaldehydetransferase;, EC 2.2.1.1
   ThPP, Thiamine pyrophosphate + 2 H+, proton + Xylulose 5-phosphate + 0.173354 prot_G00944 => Glyceraldehyde 3-phosphate + alpha,beta-Dihydroxyethyl-TPP  (chloroplast)
   Genes: ATTul_0_3G55330
   KEGG R06861; MetaNetX MNXR110598

7. D-xylulose-5-phosphate:thiamin diphosphate glycolaldehydetransferase; (reversible), EC 2.2.1.1
   Glyceraldehyde 3-phosphate + alpha,beta-Dihydroxyethyl-TPP + 0.173354 prot_G00944 => ThPP, Thiamine pyrophosphate + 2 H+, proton + Xylulose 5-phosphate  (chloroplast)
   Genes: ATTul_0_3G55330
   KEGG R06861; MetaNetX MNXR110598

8. D-sedoheptulose-7-phosphate:thiamin diphosphate glycolaldehydetransferase, EC 2.2.1.1
   ThPP, Thiamine pyrophosphate + 2 H+, proton + Sedoheptulose 7-phosphate + 0.173234 prot_G00521 => D-Ribose 5-phosphate + alpha,beta-Dihydroxyethyl-TPP  (chloroplast)
   Genes: ATTul_0_2G44070
   KEGG R06863; MetaNetX MNXR143595

9. D-sedoheptulose-7-phosphate:thiamin diphosphate glycolaldehydetransferase (reversible), EC 2.2.1.1
   D-Ribose 5-phosphate + alpha,beta-Dihydroxyethyl-TPP + 0.173354 prot_G00944 => ThPP, Thiamine pyrophosphate + 2 H+, proton + Sedoheptulose 7-phosphate  (chloroplast)
   Genes: ATTul_0_3G55330
   KEGG R06863; MetaNetX MNXR143595

10. D-sedoheptulose-7-phosphate:thiamin diphosphate glycolaldehydetransferase, EC 2.2.1.1
   ThPP, Thiamine pyrophosphate + 2 H+, proton + Sedoheptulose 7-phosphate + 0.173354 prot_G00944 => D-Ribose 5-phosphate + alpha,beta-Dihydroxyethyl-TPP  (chloroplast)
   Genes: ATTul_0_3G55330
   KEGG R06863; MetaNetX MNXR143595

11. alpha-D-Glucose 6-phosphate ketol-isomerase (reversible), EC 5.3.1.9, 5.1.3.15
   2 H+, proton + beta-D-glucose 6-phosphate + 0.0348543 prot_G01107 => alpha-D-Glucose 6-phosphate  (chloroplast)
   Genes: ATTul_0_4G31990
   Rhea 16249, 16250; KEGG R02739; MetaNetX MNXR153713

12. alpha-D-Glucose 6-phosphate ketol-isomerase, EC 5.3.1.9, 5.1.3.15
   alpha-D-Glucose 6-phosphate + 0.00797179 prot_G01107 => 2 H+, proton + beta-D-glucose 6-phosphate  (chloroplast)
   Genes: ATTul_0_4G31990
   Rhea 16249, 16250; KEGG R02739; MetaNetX MNXR153713

13. sedoheptulose-7-phosphate:D-glyceraldehyde-3-phosphate glyceronetransferase, EC 2.2.1.2
   2 H+, proton + Glyceraldehyde 3-phosphate + Sedoheptulose 7-phosphate + 0.851261 prot_G01367 => D-Fructose 6-phosphate + Erythrose 4-phosphate  (chloroplast)
   Genes: ATTul_0_5G21110
   Rhea 17053, 17054; KEGG R08575; MetaNetX MNXR112107

14. alpha-D-Glucose 6-phosphate ketol-isomerase (reversible), EC 5.3.1.9
   D-Fructose 6-phosphate + 0.0239154 prot_G01107 => alpha-D-Glucose 6-phosphate  (chloroplast)
   Genes: ATTul_0_4G31990
   Rhea 11816, 11817; KEGG R02740; MetaNetX MNXR197739

15. alpha-D-Glucose 6-phosphate ketol-isomerase, EC 5.3.1.9
   alpha-D-Glucose 6-phosphate + 0.00466817 prot_G01107 => D-Fructose 6-phosphate  (chloroplast)
   Genes: ATTul_0_4G31990
   Rhea 11816, 11817; KEGG R02740; MetaNetX MNXR197739

16. sedoheptulose-7-phosphate:D-glyceraldehyde-3-phosphate glyceronetransferase (reversible), EC 2.2.1.2
   D-Fructose 6-phosphate + Erythrose 4-phosphate + 0.496251 prot_G01367 => 2 H+, proton + Glyceraldehyde 3-phosphate + Sedoheptulose 7-phosphate  (chloroplast)
   Genes: ATTul_0_5G21110
   Rhea 17053, 17054; KEGG R08575; MetaNetX MNXR112107

17. beta-D-glucose-6-phosphate:NADP+ 1-oxoreductase, EC 1.1.1.49
   Nicotinamide adenine dinucleotide phosphate + beta-D-glucose 6-phosphate + 0.00204465 prot_G00192 => Nicotinamide adenine dinucleotide phosphate - reduced + H+, proton + Glucono-delta-lactone-6-phosphate  (chloroplast)
   Genes: ATTul_0_1G18220
   KEGG R02736; MetaNetX MNXR191105

18. beta-D-glucose-6-phosphate:NADP+ 1-oxoreductase, EC 1.1.1.49
   Nicotinamide adenine dinucleotide phosphate + beta-D-glucose 6-phosphate + 0.00196358 prot_G00302 => Nicotinamide adenine dinucleotide phosphate - reduced + H+, proton + Glucono-delta-lactone-6-phosphate  (chloroplast)
   Genes: ATTul_0_1G32550
   KEGG R02736; MetaNetX MNXR191105

19. beta-D-glucose-6-phosphate:NADP+ 1-oxoreductase, EC 1.1.1.49
   Nicotinamide adenine dinucleotide phosphate + beta-D-glucose 6-phosphate + 0.00195767 prot_G01519 => Nicotinamide adenine dinucleotide phosphate - reduced + H+, proton + Glucono-delta-lactone-6-phosphate  (chloroplast)
   Genes: ATTul_0_5G20820
   KEGG R02736; MetaNetX MNXR191105

20. beta-D-glucose-6-phosphate:NADP+ 1-oxoreductase, EC 1.1.1.49
   Nicotinamide adenine dinucleotide phosphate + beta-D-glucose 6-phosphate + 0.00191052 prot_G01527 => Nicotinamide adenine dinucleotide phosphate - reduced + H+, proton + Glucono-delta-lactone-6-phosphate  (chloroplast)
   Genes: ATTul_0_5G35850
   KEGG R02736; MetaNetX MNXR191105

21. D-Ribulose-5-phosphate 3-epimerase (reversible), EC 5.1.3.1
   Xylulose 5-phosphate + 0.000975235 prot_G01362 => Ribulose 5-phosphate  (chloroplast)
   Genes: ATTul_0_5G59730
   Rhea 13677, 13678; KEGG R01529; MetaNetX MNXR104083

22. D-Ribulose-5-phosphate 3-epimerase, EC 5.1.3.1
   Ribulose 5-phosphate + 0.000975235 prot_G01362 => Xylulose 5-phosphate  (chloroplast)
   Genes: ATTul_0_5G59730
   Rhea 13677, 13678; KEGG R01529; MetaNetX MNXR104083

Genes: ATTul_0_3G13890, ATTul_0_5G59730, ATTul_0_1G18220, ATTul_0_1G32550, ATTul_0_5G20820, ATTul_0_5G35850, ATTul_0_4G31990, ATTul_0_2G44070, ATTul_0_3G55330, ATTul_0_5G21110